One subsystem of 490.259 (emmamglass/ProbioticsAndWomensHealth), a genome-scale metabolic model of Neisseria sicca: 4 reactions and 5 genes.
The model file names no subsystems; reactions are grouped by the subsystem or pathway that their identifiers have in BiGG, VMH, KEGG or MetaCyc, so a group may be only a fragment of its pathway.
Identifiers like lxy:O159_27230 are KEGG genes, often of other species, which seem to stand in for this genome's matching genes.

1. Beta-D-Glucosyl-2-Coumarinate Glucohydrolase, EC 3.2.1.21
   beta-D-Glucosyl-2-coumarinate + H2O <-> 2-Coumarinate + beta-D-Glucose  (cytosol)
   Genes: lxy:O159_27230 or now:GBF35_11770

2. phenylacrylic acid decarboxylase, EC 4.1.1.-
   4-Coumarate + H+ -> 4-Vinylphenol + CO2  (cytosol)
   Genes: nsi:A6J88_00295

3. rxn02415, EC 4.1.1.-
   Caffeate + H+ -> 3,4-Dihydroxystyrene + CO2  (cytosol)
   Genes: nsi:A6J88_00295

4. S-Adenosyl-L-Methionine:Caffeoyl-Coa 3-O-Methyltransferase, EC 2.1.1.104
   5-Hydroxyferuloyl-CoA + S-Adenosyl-L-methionine <-> Sinapoyl-CoA + S-Adenosyl-homocysteine + H+  (cytosol)
   Genes: opr:Ocepr_0065 or npu:Npun_R3683

Subsystem: Phenylpropanoid biosynthesis